Citrate cycle (TCA cycle) in Staphylococcus aureus subsp. aureus NCTC 8325
Subsystem of KBase model GCF_000013425.1, a genome-scale metabolic model of Staphylococcus aureus subsp. aureus NCTC 8325. It holds 10 reactions and 8 genes.
The model file names no subsystems; reactions are grouped by the subsystem or pathway that their identifiers have in BiGG, VMH, KEGG or MetaCyc, so a group may be only a fragment of its pathway.

1. Succinate:CoA ligase (ADP-forming), EC 6.2.1.5
   ATP + CoA + Succinate <-> ADP + Phosphate + Succinyl-CoA  (cytosol)
   Genes: sucC [SAOUHSC_01216] and SAOUHSC_01218
   KEGG R00405

2. succinyl-CoA:enzyme N6-(dihydrolipoyl)lysine S-succinyltransferase, EC 2.3.1.61
   Succinyl-CoA + Dihydrolipoamide <-> CoA + S-Succinyldihydrolipoamide  (cytosol)
   Genes: SAOUHSC_01416
   KEGG R02570

3. 3-Carboxy-1-hydroxypropyl-ThPP:lipoamde, EC 1.2.4.2
   Lipoamide + 3-Carboxy-1-hydroxypropyl-ThPP <-> TPP + S-Succinyldihydrolipoamide  (cytosol)
   Genes: sucA [SAOUHSC_01418]
   KEGG R03316

4. 2-Oxoglutarate:Thiamin diphosphate 2-oxidoreductase(decarboxylating, EC 1.2.4.2
   2-Oxoglutarate + TPP + H+ -> CO2 + 3-Carboxy-1-hydroxypropyl-ThPP  (cytosol)
   Genes: sucA [SAOUHSC_01418]
   KEGG R00621

5. (S)-malate hydro-lyase (fumarate-forming), EC 4.2.1.2
   L-Malate <-> H2O + Fumarate  (cytosol)
   Genes: fumC [SAOUHSC_01983]
   KEGG R01082

6. Isocitrate:NADP+ oxidoreductase (decarboxylating), EC 1.1.1.42
   NADP + Isocitrate <-> NADPH + H+ + Oxalosuccinate  (cytosol)
   Genes: SAOUHSC_01801
   KEGG R01899

7. oxalosuccinate carboxy-lyase (2-oxoglutarate-forming), EC 1.1.1.42, 4.1.1.-
   H+ + Oxalosuccinate -> CO2 + 2-Oxoglutarate  (cytosol)
   Genes: SAOUHSC_01801
   KEGG R00268

8. isocitrate hydro-lyase (cis-aconitate-forming), EC 4.2.1.3
   Isocitrate <-> H2O + cis-Aconitate  (cytosol)
   Genes: SAOUHSC_01347
   KEGG R01900

9. citrate hydro-lyase (cis-aconitate-forming), EC 4.2.1.3, 4.2.1.4
   Citrate <-> H2O + cis-Aconitate  (cytosol)
   Genes: SAOUHSC_01347
   KEGG R01325

10. acetyl-CoA:oxaloacetate C-acetyltransferase (thioester-hydrolysing), EC 2.3.3.1, 2.3.3.16, 2.3.3.3
   H2O + Acetyl-CoA + Oxaloacetate -> CoA + H+ + Citrate  (cytosol)
   Genes: SAOUHSC_01802
   KEGG R00351

Genes: SAOUHSC_01801, sucA, SAOUHSC_01416, sucC, SAOUHSC_01218, fumC, SAOUHSC_01347, SAOUHSC_01802